One subsystem of Gut microbiome atlas model msp_0422, a genome-scale metabolic model of Romboutsia timonensis (metagenomic species pangenome msp_0422): 17 reactions.
The model file names no subsystems; reactions are grouped by the subsystem or pathway that their identifiers have in BiGG, VMH, KEGG or MetaCyc, so a group may be only a fragment of its pathway.

reaction | equation | compartment | EC | gene rule | PMID
(R)-Mevalonate:NAD+ oxidoreductase (CoA-acetylating) | 2 NAD + CoA + Mevalonic acid <=> 2 NADH + 2 H+ + HMG-CoA | cytosol | 1.1.1.88 | - | -
ATP:(R)-5-phosphomevalonate phosphotransferase | ATP + 5-phosphomevalonate <=> ADP + 5-diphosphomevalonate | cytosol | 2.7.4.2 | - | -
ATP:(R)-5-diphosphomevalonate carboxy-lyase (dehydrating) | ATP + 5-diphosphomevalonate => ADP + Phosphate + CO2 + Isopentenyldiphosphate | cytosol | 4.1.1.33 | - | -
Isopentenyl-diphosphate delta3-delta2-isomerase | Isopentenyldiphosphate <=> DMAPP | cytosol | 5.3.3.2 | - | -
Dimethylallyl-diphosphate:isopentenyl-diphosphate | Isopentenyldiphosphate + DMAPP => PPi + Geranyldiphosphate | cytosol | 2.5.1.1, 2.5.1.10, 2.5.1.29 | - | -
Geranyl-diphosphate:isopentenyl-diphosphate geranyltrans-transferase | Isopentenyldiphosphate + Geranyldiphosphate => PPi + Farnesyldiphosphate | cytosol | 2.5.1.1, 2.5.1.10, 2.5.1.29 | - | -
trans,trans-Farnesyl-diphosphate:isopentenyl-diphosphate | Isopentenyldiphosphate + Farnesyldiphosphate => PPi + Geranylgeranyl diphosphate | cytosol | 2.5.1.29 | - | -
rxn01487 | 3 NADPH + 3 H+ + Geranylgeranyl diphosphate => 3 NADP + Phytyl diphosphate | cytosol | 1.3.1.83 | - | -
decaprenyl synthase | 7 Isopentenyldiphosphate + Farnesyldiphosphate => 7 PPi + all trans Decaprenyl diphosphate | cytosol | 2.5.1.91 | - | -
di-trans,poly-cis-Decaprenyl-diphosphate:isopentenyl-diphosphate | 7 Isopentenyldiphosphate + trans,trans,cis-Geranylgeranyl diphosphate => 7 PPi + Bactoprenyl diphosphate | cytosol | 2.5.1.31 | - | -
CTP: 2-C-Methyl-D-erythritol 4-phosphate cytidylyltransferase | CTP + 2-C-methyl-D-erythritol4-phosphate <=> PPi + 4--cytidine5-diphospho-2-C-methyl-D-erythritol | cytosol | 2.7.7.60 | - | -
ATP: 4-(Cytidine 5'-diphospho)-2-C-methyl-D-erythritol | ATP + 4--cytidine5-diphospho-2-C-methyl-D-erythritol <=> ADP + 2-phospho-4--cytidine5-diphospho-2-C-methyl-D-erythritol | cytosol | 2.7.1.148 | - | -
2-Phospho-4-(cytidine 5'-diphospho)-2-C-methyl-D-erythritol | CMP + 2-C-methyl-D-erythritol2-4-cyclodiphosphate => 2-phospho-4--cytidine5-diphospho-2-C-methyl-D-erythritol | cytosol | 4.6.1.12 | - | -
1-Deoxy-D-xylulose-5-phosphate isomeroreductase | NADP + 2-C-methyl-D-erythritol4-phosphate <=> NADPH + H+ + 1-deoxy-D-xylulose5-phosphate | cytosol | 1.1.1.267 | - | -
(E)-4-hydroxy-3-methylbut-2-en-1-yl-diphosphate:oxidized ferredoxinoxidoreductase (hydrating) | 2-C-methyl-D-erythritol2-4-cyclodiphosphate + 2 Reducedferredoxin <=> H2O + 1-Hydroxy-2-methyl-2-butenyl 4-diphosphate + 2 Oxidizedferredoxin | cytosol | 1.17.7.1 | - | -
isopentenyl-diphosphate:NAD(P)+ oxidoreductase | NADPH + H+ + 1-Hydroxy-2-methyl-2-butenyl 4-diphosphate => H2O + NADP + Isopentenyldiphosphate | cytosol | 1.17.1.2 | - | -
1-hydroxy-2-methyl-2-(E)-butenyl 4-diphosphate reductase (dmpp) | NADH + H+ + 1-Hydroxy-2-methyl-2-butenyl 4-diphosphate => H2O + NAD + DMAPP | cytosol | 1.17.1.2 | - | -

Subsystem: Terpenoid backbone biosynthesis